One subsystem of AGORA2 Escherichia coli O157 H7 str TW14588, a genome-scale metabolic model of Escherichia coli O157 H7 str TW14588, version 2.01: 3 reactions and 1 gene.

reaction | equation | compartment | EC | gene rule | PMID
Myo-Inositol 1-Phosphatase | H2O + 1D-myo-inositol 1-phosphate(2-) -> myo-inositol + phosphate | cytosol | 3.1.3.25 | ESCCO14588_RS10915 | -
Myo-Inositol 3-Phosphatase | H2O + 1D-myo-inositol 3-phosphate(2-) -> myo-inositol + phosphate | cytosol | 3.1.3.25 | ESCCO14588_RS10915 | -
Myo-Inositol 4-Phosphatase | H2O + 1D-myo-inositol 4-phosphate(2-) -> myo-inositol + phosphate | cytosol | 3.1.3.25 | ESCCO14588_RS10915 | -

Subsystem: Inositol phosphate metabolism